Exchange and demand reactions in Desulfolucanica intricata
Subsystem of 1285191.0 (lanl/friendlyNets), a genome-scale metabolic model of Desulfolucanica intricata. It holds 55 reactions.

Boundary reactions, extracellular space, both ways: Ornithine; Pb; Glycine; H+; PPi; L-Proline; Na+; Cd2+; Cbl; Cu2+; L-Leucine; Cys-Gly; Ni2+; K+; Phosphate; Zn2+; D-Serine; L-Serine; Butyro-betaine; L-Lysine; XAN; D-Alanine; Molybdate; Fe2+; BET; Co2+; ARSENOBETAINE; Hg2+; crotonobetaine; Mg; Sulfate; L-Isoleucine; BIOT; Vitamin B12; Uracil; L-Valine; tungstate; Calomide; Ala-Ala; LITHIUM ION; H2O; fe3; O2; Methanol; CO2.
Boundary reactions, cytosol, leaves the system: S-Adenosyl-4-methylthio-2-oxobutanoate; Biomass; glycogen(n-1).
Boundary reactions, extracellular space, enters the system: Thiamin; Mn2+; GSH; Ca2+; Heme; Cl-; 1,2-Diacyl-sn-glycerol dioctadecanoyl.